Cardiolipin Biosynthesis CL(18:4(6Z,9Z,12Z,15Z)/20:4(5Z,8Z,11Z,14Z)/18:0/18:1(9Z)) (SMP0249995)

Organism: Homo sapiens
Category: Metabolite Pathway / Metabolic

Reactions among these elements:
1. Dihydroxyacetone phosphate + NADH => Glycerol 3-phosphate + NAD; catalysed by Glycerol-3-phosphate dehydrogenase [NAD(+)], cytoplasmic (GPD1)
2. Stearidonoyl-CoA + Glycerol 3-phosphate => Coenzyme A + LysoPA(18:4(6Z,9Z,12Z,15Z)/0:0); catalysed by Glycerol-3-phosphate acyltransferase (GPAM)
3. LysoPA(18:4(6Z,9Z,12Z,15Z)/0:0) + Arachidonyl-CoA => Coenzyme A + PA(18:4(6Z,9Z,12Z,15Z)/20:4(5Z,8Z,11Z,14Z)); catalysed by 1-Acyl-sn-glycerol-3-phosphate acyltransferase epsilon

Proteins:
Glycerol-3-phosphate dehydrogenase [NAD(+)], cytoplasmic (GPD1, P21695); 1-Acyl-sn-glycerol-3-phosphate acyltransferase epsilon (AGPAT5, Q9NUQ2); Phosphatidate cytidylyltransferase 2 (CDS2, O95674); CDP-diacylglycerol--glycerol-3-phosphate 3-phosphatidyltransferase, mitochondrial (PGS1, Q32NB8); Phosphatidylglycerophosphatase and protein-tyrosine phosphatase 1 (PTPMT1, Q8WUK0); Cardiolipin synthase (CRLS1, Q9UJA2); Glycerol-3-phosphate acyltransferase

Genes in the diagram:
GPAM

Metabolites:
Arachidonyl-CoA; CDP-DG(18:0/18:1(9Z)); Coenzyme A; Cytidine monophosphate; Cytidine triphosphate; Dihydroxyacetone phosphate; Glycerol 3-phosphate; Hydrogen Ion; LysoPA(18:4(6Z,9Z,12Z,15Z)/0:0); NAD; NADH; PA(18:4(6Z,9Z,12Z,15Z)/20:4(5Z,8Z,11Z,14Z)); PG(16:0/16:0); Phosphate; Pyrophosphate; Stearidonoyl-CoA; Water

Description:
Cardiolipin (CL) is an important component of the inner mitochondrial membrane where it constitutes about 20% of the total lipid composition. It is essential for the optimal function of numerous enzymes that are involved in mitochondrial energy metabolism (Wikipedia). Cardiolipin biosynthesis occurs mainly in the mitochondria, but there also exists an alternative synthesis route for CDP-diacylglycerol that takes place in the endoplasmic reticulum. This second route may supplement this pathway. All membrane-localized enzymes are coloured dark green in the image. First, dihydroxyacetone phosphate (or glycerone phosphate) from glycolysis is used by the cytosolic enzyme glycerol-3-phosphate dehydrogenase [NAD(+)] to synthesize sn-glycerol 3-phosphate. Second, the mitochondrial outer membrane enzyme glycerol-3-phosphate acyltransferase esterifies an acyl-group to the sn-1 position of sn-glycerol 3-phosphate to form 1-acyl-sn-glycerol 3-phosphate (lysophosphatidic acid or LPA). Third, the enzyme 1-acyl-sn-glycerol-3-phosphate acyltransferase converts LPA into phosphatidic acid (PA or 1,2-diacyl-sn-glycerol 3-phosphate) by esterifying an acyl-group to the sn-2 position of the glycerol backbone. PA is then transferred to the inner mitochondrial membrane to continue cardiolipin synthesis. Fourth, magnesium-dependent phosphatidate cytidylyltransferase catalyzes the conversion of PA into CDP-diacylglycerol. Fifth, CDP-diacylglycerol--glycerol-3-phosphate 3-phosphatidyltransferase synthesizes phosphatidylglycerophosphate (PGP). Sixth, phosphatidylglycerophosphatase and protein-tyrosine phosphatase dephosphorylates PGP to form phosphatidylglycerol (PG). Last, cardiolipin synthase catalyzes the synthesis of cardiolipin by transferring a phosphatidyl group from a second CDP-diacylglycerol to PG. It requires a divalent metal cation cofactor.

References:
PMID 16678169, PMID 21173190, PMID 22409430, PMID 18238778, PMID 24549054, PMID 7772607, PMID 14702039, PMID 17974005